Murein Biosynthesis in Caecibacter massiliensis Marseille P2974
Subsystem of EMBL GEMs Caecibacter massiliensis Marseille P2974, a genome-scale metabolic model of Caecibacter massiliensis Marseille P2974. It holds 12 reactions and 6 genes.
The model file names no subsystems; reactions are grouped by the subsystem or pathway that their identifiers have in BiGG, VMH, KEGG or MetaCyc, so a group may be only a fragment of its pathway.

1. N-Acetylneuraminate pyruvate-lyase (ACNPLYS), EC 2.5.1.56
   N-Acetyl-D-mannosamine + H2O + Phosphoenolpyruvate => N-Acetylneuraminate + Phosphate  (cytosol)

2. Murein D,D-carboxypeptidase (murein5p3p) (periplasm) (MDDCP5pp), EC 3.4.16.4
   H2O + Two linked disacharide pentapeptide and tripeptide murein units (uncrosslinked, middle of chain) => D-Alanine + Two linked disacharide tetrapeptide and tripeptide murein units (uncrosslinked, middle of chain)  (periplasm)
   Genes: WP_059076062.1 or WP_059076234.1

3. Murein polymerizing transglycosylase (MPTG)
   2 Undecaprenyl-diphospho-N-acetylmuramoyl-(N-acetylglucosamine)-L-ala-D-glu-meso-2,6-diaminopimeloyl-D-ala-D-ala [cytosol] => 2 H+ [cytosol] + 2 Undecaprenyl diphosphate [cytosol] + Two linked disacharide pentapeptide murein units (uncrosslinked, middle of chain) [periplasm]
   Genes: WP_059075397.1 or WP_059076767.1 or WP_075581950.1

4. Murein crosslinking transpeptidase 1A:(A2pm->D-ala) (periplasm) (MCTP1App)
   Two linked disacharide pentapeptide murein units (uncrosslinked, middle of chain) => D-Alanine + Two disacharide linked murein units, pentapeptide crosslinked tetrapeptide (A2pm->D-ala) (middle of chain)  (periplasm)
   Genes: WP_059075898.1 or WP_059076767.1

5. Murein D,D-carboxypeptidase (murein5px4p) (periplasm) (MDDCP1pp), EC 3.4.16.4
   H2O + Two disacharide linked murein units, pentapeptide crosslinked tetrapeptide (A2pm->D-ala) (middle of chain) => D-Alanine + Two disacharide linked murein units, tetrapeptide corsslinked tetrapeptide (A2pm->D-ala) (middle of chain)  (periplasm)
   Genes: WP_059076062.1 or WP_059076234.1

6. Murein crosslinking transpeptidase 1B:(A2pm->A2pm) (periplasm) (MCTP1Bpp)
   Two linked disacharide pentapeptide murein units (uncrosslinked, middle of chain) => D-Alanyl-D-alanine + Two disacharide linked murein units, pentapeptide corsslinked tripeptide (A2pm->A2pm) (middle of chain)  (periplasm)
   Genes: WP_059075898.1 or WP_059076767.1

7. Murein L,D-carboxypeptidase (murein5px3p) (periplasm) (MLDCP3App), EC 3.4.17.13
   H2O + Two disacharide linked murein units, pentapeptide corsslinked tripeptide (A2pm->A2pm) (middle of chain) => D-Alanyl-D-alanine + Two disacharide linked murein units, tripeptide crosslinked tripeptide (A2pm->A2pm) (middle of chain)  (periplasm)

8. Murein D,D-carboxypeptidase (murein5p5p) (periplasm) (MDDCP3pp), EC 3.4.16.4
   H2O + Two linked disacharide pentapeptide murein units (uncrosslinked, middle of chain) => D-Alanine + Two linked disacharide pentapeptide and tetrapeptide murein units (uncrosslinked, middle of chain)  (periplasm)
   Genes: WP_059076062.1 or WP_059076234.1

9. Murein D,D-carboxypeptidase (murein5p4p) (periplasm) (MDDCP4pp), EC 3.4.16.4
   H2O + Two linked disacharide pentapeptide and tetrapeptide murein units (uncrosslinked, middle of chain) => D-Alanine + Two linked disacharide tetrapeptide murein units (uncrosslinked, middle of chain)  (periplasm)
   Genes: WP_059076062.1 or WP_059076234.1

10. Murein polymerizing transglycosylase 2 (three linked units) (MPTG2)
   Undecaprenyl-diphospho-N-acetylmuramoyl-(N-acetylglucosamine)-L-ala-D-glu-meso-2,6-diaminopimeloyl-D-ala-D-ala [cytosol] + Two linked disacharide pentapeptide murein units (uncrosslinked, middle of chain) [periplasm] => H+ [cytosol] + Undecaprenyl diphosphate [cytosol] + Three linked disacharide pentapeptide murein units (uncrosslinked, middle of chain) [periplasm]
   Genes: WP_059076767.1

11. Murein crosslinking transpeptidase 1A:(A2pm->D-ala) (periplasm) (MCTP2App)
   Three linked disacharide pentapeptide murein units (uncrosslinked, middle of chain) => 2 D-Alanine + Three disacharide linked murein units (pentapeptide crosslinked tetrapeptide (A2pm->D-ala) tetrapeptide corsslinked tetrapeptide (A2pm->D-ala)) (middle of chain)  (periplasm)
   Genes: WP_059075898.1 or WP_059076767.1

12. Murein D,D-carboxypeptidase (murein5px4px4p) (periplasm) (MDDCP2pp), EC 3.4.16.4
   H2O + Three disacharide linked murein units (pentapeptide crosslinked tetrapeptide (A2pm->D-ala) tetrapeptide corsslinked tetrapeptide (A2pm->D-ala)) (middle of chain) => D-Alanine + Three disacharide linked murein units (tetrapeptide crosslinked tetrapeptide (A2pm->D-ala) & tetrapeptide corsslinked tetrapeptide (A2pm->D-ala)) (middle of chain)  (periplasm)
   Genes: WP_059076062.1 or WP_059076234.1